Xylan Metabolism in an organism or community that the file does not name
Subsystem of SRR9220655.asm1 (Gibbons-Lab/2021_microbiome_course_data), a genome-scale metabolic model of an organism or community that the file does not name. It holds 4 reactions and 1 gene.
The model file names no subsystems; reactions are grouped by the subsystem or pathway that their identifiers have in BiGG, VMH, KEGG or MetaCyc, so a group may be only a fragment of its pathway.

reaction | equation | compartment | EC | gene rule | PMID
Alpha-glucuronidase, de-branching xylan | H2O + Xylan (4 backbone units, 1 glcur side chain) ⇌ D-Glucuronate + Xylotetraose | cytosol | - | - | -
Exo-xylosidase | 3 H2O + Xylotetraose ⇌ 4 D-Xylose | cytosol | - | k141_45_152 | -
Exo-xylosidase | 2 H2O + Xylotriose ⇌ 3 D-Xylose | cytosol | - | k141_45_152 | -
Exo-xylosidase | H2O + Xylobiose ⇌ 2 D-Xylose | cytosol | - | k141_45_152 | -